Prevotella_35 (cgj-tang/MAMBO_MCMC_run): Fatty acid biosynthesis
Organism: an organism or community that the file does not name
33 reactions and 14 genes.
The model file names no subsystems; reactions are grouped by the subsystem or pathway that their identifiers have in BiGG, VMH, KEGG or MetaCyc, so a group may be only a fragment of its pathway.

reaction | equation | compartment | EC | gene rule | PMID
(3R)-3-Hydroxybutanoyl-[acyl-carrier-protein] hydro-lyase | D-3-Hydroxyhexanoyl-[acp] ⇌ H2O + (2E)-Hexenoyl-[acp] | cytosol_0 | 2.3.1.85, 2.3.1.86, 4.2.1.58 | kb|g.2638.peg.2685 | -
Hexanoyl-[acyl-carrier protein]:malonyl-CoA | NADH + H+ + (2E)-Hexenoyl-[acp] → NAD + Hexanoyl-ACP | cytosol_0 | 1.3.1.9, 2.3.1.86 | kb|g.2638.peg.1400 | -
hexanoyl-[acyl-carrier protein]:malonyl-[acyl-carrier-protein] | H+ + Hexanoyl-ACP + Malonyl-acyl-carrierprotein- → CO2 + 3-oxooctanoyl-acp + ACP | cytosol_0 | 2.3.1.179, 2.3.1.180, 2.3.1.41 | ((kb|g.2638.peg.1675) and ((kb|g.2638.peg.714) or (kb|g.2638.peg.283))) or (kb|g.2638.peg.128) | -
(3R)-3-Hydroxyoctanoyl-[acyl-carrier-protein]:NADP+ oxidoreductase | NADP + (R)-3-Hydroxyoctanoyl-[acyl-carrier protein] ⇌ NADPH + H+ + 3-oxooctanoyl-acp | cytosol_0 | 1.1.1.100, 2.3.1.85, 2.3.1.86 | (kb|g.2638.peg.588) or (kb|g.2638.peg.269) or (kb|g.2638.peg.844) | -
hexadecanoyl-ACP:[acyl-carrier-protein] transferase | CoA + hexadecanoyl-acp ⇌ Palmitoyl-CoA + ACP | cytosol_0 | - | kb|g.2638.peg.1236 | -
dodecanoyl-[acyl-carrier-protein]:malonyl-[acyl-carrier-protein] | H+ + Dodecanoyl-ACP + Malonyl-acyl-carrierprotein- ⇌ CO2 + 3-oxotetradecanoyl-acp + ACP | cytosol_0 | 2.3.1.179, 2.3.1.180, 2.3.1.41 | ((kb|g.2638.peg.1675) and ((kb|g.2638.peg.714) or (kb|g.2638.peg.283))) or (kb|g.2638.peg.128) | -
(3R)-3-Hydroxytetradecanoyl-[acyl-carrier-protein]:NADP+ | NADP + HMA ⇌ NADPH + H+ + 3-oxotetradecanoyl-acp | cytosol_0 | 1.1.1.100, 2.3.1.85, 2.3.1.86 | (kb|g.2638.peg.588) or (kb|g.2638.peg.269) or (kb|g.2638.peg.844) | -
malonyl-ACP:[acyl-carrier-protein] transferase | Malonyl-CoA + ACP ⇌ CoA + Malonyl-acyl-carrierprotein- | cytosol_0 | 2.3.1.39, 2.3.1.85, 2.3.1.86 | kb|g.2638.peg.1236 | -
butyryl-[acyl-carrier protein]:malonyl-[acyl-carrier-protein] | H+ + Butyryl-ACP + Malonyl-acyl-carrierprotein- → CO2 + 3-Oxohexanoyl-[acp] + ACP | cytosol_0 | 2.3.1.179, 2.3.1.180, 2.3.1.41 | ((kb|g.2638.peg.1675) and ((kb|g.2638.peg.714) or (kb|g.2638.peg.283))) or (kb|g.2638.peg.128) | -
(3R)-3-Hydroxyhexanoyl-[acyl-carrier-protein]:NADP+ oxidoreductase | NADP + D-3-Hydroxyhexanoyl-[acp] ⇌ NADPH + H+ + 3-Oxohexanoyl-[acp] | cytosol_0 | 1.1.1.100, 2.3.1.85, 2.3.1.86 | (kb|g.2638.peg.588) or (kb|g.2638.peg.269) or (kb|g.2638.peg.844) | -
acetyl-CoA:[acyl-carrier-protein] S-acetyltransferase | Acetyl-CoA + ACP ⇌ CoA + Acetyl-ACP | cytosol_0 | 2.3.1.179, 2.3.1.180, 2.3.1.38 | (kb|g.2638.peg.1675) and ((kb|g.2638.peg.714) or (kb|g.2638.peg.283)) | -
Acyl-[acyl-carrier-protein]:malonyl-[acyl-carrier-protein] | H+ + Malonyl-acyl-carrierprotein- + Acetyl-ACP → CO2 + Acetoacetyl-ACP + ACP | cytosol_0 | 2.3.1.179, 2.3.1.180, 2.3.1.41 | ((kb|g.2638.peg.1675) and ((kb|g.2638.peg.714) or (kb|g.2638.peg.283))) or (kb|g.2638.peg.128) | -
(3R)-3-Hydroxybutanoyl-[acyl-carrier protein]:NADP+ oxidoreductase | NADP + (R)-3-Hydroxybutanoyl-[acyl-carrier protein] ⇌ NADPH + H+ + Acetoacetyl-ACP | cytosol_0 | 1.1.1.100, 2.3.1.85, 2.3.1.86 | (kb|g.2638.peg.588) or (kb|g.2638.peg.269) or (kb|g.2638.peg.844) | -
Decanoyl-[acyl-carrier protein]:malonyl-[acyl-carrier-protein] | H+ + Decanoyl-ACP + Malonyl-acyl-carrierprotein- → CO2 + 3-oxododecanoyl-acp + ACP | cytosol_0 | 2.3.1.179, 2.3.1.180, 2.3.1.41 | ((kb|g.2638.peg.1675) and ((kb|g.2638.peg.714) or (kb|g.2638.peg.283))) or (kb|g.2638.peg.128) | -
(3R)-3-Hydroxydodecanoyl-[acyl-carrier-protein]:NADP+ oxidoreductase | NADP + D-3-Hydroxydodecanoyl-[acp] ⇌ NADPH + H+ + 3-oxododecanoyl-acp | cytosol_0 | 1.1.1.100, 2.3.1.85, 2.3.1.86 | (kb|g.2638.peg.588) or (kb|g.2638.peg.269) or (kb|g.2638.peg.844) | -
Tetradecanoyl-[acyl-carrier protein]:malonyl-[acyl-carrier-protein] | H+ + Myristoyl-ACP + Malonyl-acyl-carrierprotein- → CO2 + 3-oxohexadecanoyl-acp + ACP | cytosol_0 | 2.3.1.179, 2.3.1.180, 2.3.1.41 | ((kb|g.2638.peg.1675) and ((kb|g.2638.peg.714) or (kb|g.2638.peg.283))) or (kb|g.2638.peg.128) | -
(3R)-3-Hydroxypalmitoyl-[acyl-carrier-protein]:NADP+ oxidoreductase | NADP + R-3-hydroxypalmitoyl-acyl-carrierprotein- ⇌ NADPH + H+ + 3-oxohexadecanoyl-acp | cytosol_0 | 1.1.1.100, 2.3.1.85, 2.3.1.86 | (kb|g.2638.peg.588) or (kb|g.2638.peg.269) or (kb|g.2638.peg.844) | -
Octanoyl-[acyl-carrier protein]:malonyl-[acyl-carrier-protein] | H+ + Octanoyl-ACP + Malonyl-acyl-carrierprotein- → CO2 + 3-oxodecanoyl-acp + ACP | cytosol_0 | 2.3.1.179, 2.3.1.180, 2.3.1.41 | ((kb|g.2638.peg.1675) and ((kb|g.2638.peg.714) or (kb|g.2638.peg.283))) or (kb|g.2638.peg.128) | -
(3R)-3-Hydroxydecanoyl-[acyl-carrier-protein]:NADP+ oxidoreductase | NADP + (R)-3-Hydroxydecanoyl-[acyl-carrier protein] ⇌ NADPH + H+ + 3-oxodecanoyl-acp | cytosol_0 | 1.1.1.100, 2.3.1.85, 2.3.1.86 | (kb|g.2638.peg.588) or (kb|g.2638.peg.269) or (kb|g.2638.peg.844) | -
(3R)-3-Hydroxypalmitoyl-[acyl-carrier-protein] hydro-lyase | HMA ⇌ H2O + (2E)-Tetradecenoyl-[acp] | cytosol_0 | 2.3.1.85, 2.3.1.86, 4.2.1.59 | kb|g.2638.peg.2685 | -
Tetradecanoyl-[acyl-carrier protein]:malonyl-CoA | NAD + Myristoyl-ACP ⇌ NADH + H+ + (2E)-Tetradecenoyl-[acp] | cytosol_0 | 1.3.1.9, 2.3.1.86 | kb|g.2638.peg.1400 | -
(3R)-3-Hydroxybutanoyl-[acyl-carrier-protein] hydro-lyase | (R)-3-Hydroxyoctanoyl-[acyl-carrier protein] ⇌ H2O + (2E)-Octenoyl-[acp] | cytosol_0 | 2.3.1.85, 2.3.1.86, 4.2.1.58 | kb|g.2638.peg.2685 | -
Octanoyl-[acyl-carrier protein]:malonyl-CoA | NADH + H+ + (2E)-Octenoyl-[acp] → NAD + Octanoyl-ACP | cytosol_0 | 1.3.1.9, 2.3.1.86 | kb|g.2638.peg.1400 | -
(3R)-3-Hydroxybutanoyl-[acyl-carrier-protein] hydro-lyase | (R)-3-Hydroxybutanoyl-[acyl-carrier protein] ⇌ H2O + But-2-enoyl-[acyl-carrier protein] | cytosol_0 | 4.2.1.58 | kb|g.2638.peg.2685 | -
Butyryl-[acyl-carrier protein]:malonyl-CoA | NADH + H+ + But-2-enoyl-[acyl-carrier protein] → NAD + Butyryl-ACP | cytosol_0 | 1.3.1.9, 2.3.1.86 | kb|g.2638.peg.1400 | -
(3R)-3-Hydroxybutanoyl-[acyl-carrier-protein] hydro-lyase | (R)-3-Hydroxydecanoyl-[acyl-carrier protein] ⇌ H2O + (2E)-Decenoyl-[acp] | cytosol_0 | 2.3.1.85, 2.3.1.86, 4.2.1.58 | kb|g.2638.peg.2685 | -
Decanoyl-[acyl-carrier protein]:malonyl-CoA | NADH + H+ + (2E)-Decenoyl-[acp] → NAD + Decanoyl-ACP | cytosol_0 | 1.3.1.9, 2.3.1.86 | kb|g.2638.peg.1400 | -
Acetyl-CoA:carbon-dioxide ligase (ADP-forming) | ATP + Acetyl-CoA + H2CO3 ⇌ ADP + Phosphate + H+ + Malonyl-CoA | cytosol_0 | 6.4.1.2 | kb|g.2638.peg.143 | -
Palmitate:CoA ligase (AMP-forming) | ATP + CoA + H+ + Palmitate → PPi + AMP + Palmitoyl-CoA | cytosol_0 | 6.2.1.3 | (kb|g.2638.peg.2462) or (kb|g.2638.peg.2586) or (kb|g.2638.peg.1184) | -
(3R)-3-Hydroxypalmitoyl-[acyl-carrier-protein] hydro-lyase | R-3-hydroxypalmitoyl-acyl-carrierprotein- ⇌ H2O + (2E)-Hexadecenoyl-[acp] | cytosol_0 | 2.3.1.85, 2.3.1.86, 4.2.1.61 | kb|g.2638.peg.2685 | -
Hexadecanoyl-[acyl-carrier protein]:malonyl-CoA | NADH + H+ + (2E)-Hexadecenoyl-[acp] → NAD + hexadecanoyl-acp | cytosol_0 | 1.3.1.9, 2.3.1.86 | kb|g.2638.peg.1400 | -
(3R)-3-Hydroxybutanoyl-[acyl-carrier-protein] hydro-lyase | D-3-Hydroxydodecanoyl-[acp] ⇌ H2O + (2E)-Dodecenoyl-[acp] | cytosol_0 | 2.3.1.85, 2.3.1.86, 4.2.1.58 | kb|g.2638.peg.2685 | -
Dodecanoyl-[acyl-carrier protein]:malonyl-CoA | NADH + H+ + (2E)-Dodecenoyl-[acp] → NAD + Dodecanoyl-ACP | cytosol_0 | 1.3.1.9, 2.3.1.86 | kb|g.2638.peg.1400 | -